Path2Models BMID000000140876: Biosynthesis of type II polyketide products
Organism: Amycolatopsis mediterranei S699
5 reactions and 4 genes.
The model assigns no subsystems; reactions are grouped by the KEGG pathway of their KEGG reaction, so a group may be only a fragment of its pathway. Arrows are two-way because the pipeline did not curate directions.

reaction | equation | compartment | EC | gene rule | PMID
R09306 | H(+) + NADPH + Octaketide bicyclic intermediate <=> NADP(+) + (S)-4-(3'-acetyl-5'-hydroxy-4'-oxo-1',4'-dihydronapthalen-2'-yl)-3-hydroxybutanoate | intracellular | 1.1.1.- | RAM_RS32025 [RAM_32655] | -
R09307 | (S)-4-(3'-acetyl-5'-hydroxy-4'-oxo-1',4'-dihydronapthalen-2'-yl)-3-hydroxybutanoate <=> 2-((1R,3S),-1',9'-dihydroxy-1'-methyl-10'-oxo-3',4',5',10'-tetrahydro-1H-benzo[g]isochromen-3'-yl)acetate | intracellular | - | RAM_RS32025 [RAM_32655] | -
R09308 | H2O + (S)-DNPA <=> 2-((1R,3S),-1',9'-dihydroxy-1'-methyl-10'-oxo-3',4',5',10'-tetrahydro-1H-benzo[g]isochromen-3'-yl)acetate | intracellular | 4.2.1.- | RAM_RS32025 [RAM_32655] | -
R09305 | H2O + Octaketide bicyclic intermediate <=> 7,9,12-Octaketide intermediate 3 | intracellular | 4.-.-.- | RAM_RS02020 [RAM_02025] | -
FMNH2:NAD+ oxidoreductase | 2 H(+) + NADH(2-) + flavin mononucleotide <=> FMNH2 + NAD(+) | intracellular | 1.5.1.-, 1.5.1.29, 1.5.1.39, 1.5.1.41, 1.5.1.42 | RAM_RS06565 [RAM_06600] or RAM_RS44670 [RAM_45520] | -

Genes: RAM_RS32025, RAM_RS02020, RAM_RS06565, RAM_RS44670